Glyoxylate and dicarboxylate metabolism in Providencia rettgeri DSM 1131
Subsystem of AGORA2 Providencia rettgeri DSM 1131, a genome-scale metabolic model of Providencia rettgeri DSM 1131, version 2.01. It holds 15 reactions and 22 genes.
Reactions are grouped by the subsystem they have in other AGORA2 strains.

reaction | equation | compartment | EC | gene rule | PMID
Formate Dehydrogenase | Formate + NAD+ → CO2 + NADH | cytoplasm | 1.2.1.2 | (521000.6.peg.1565 and 521000.6.peg.1566 and 521000.6.peg.1567 and 521000.6.peg.1568) or 521000.6.peg.1890 or (521000.6.peg.2916 and 521000.6.peg.2917 and 521000.6.peg.2918) | -
Glycolaldehyde Dehydrogenase | glycolaldehyde + H2O + NAD+ → glycolate + 2 H+ + NADH | cytoplasm | 1.2.1.21 | - | -
Glyoxylate synthase, reversible | CoA + H+ + L-malate ⇌ Acetyl-CoA + glyoxylate + H2O | cytoplasm | 2.3.3.9 | 521000.6.2_44.peg | -
glyoxalate carboligase | 2 glyoxylate + H+ → 2-Hydroxy-3-oxopropanoate + CO2 | cytoplasm | 4.1.1.47 | 521000.6.peg.579 | -
hydroxypyruvate isomerase | 3-hydroxypyruvate ⇌ 2-Hydroxy-3-oxopropanoate | cytoplasm | 5.3.1.22 | 521000.6.peg.2678 or 521000.6.peg.580 | -
tartronate semialdehyde reductase irreversible | 2-Hydroxy-3-oxopropanoate + H+ + NADH → D-glycerate + NAD+ | cytoplasm | - | 521000.6.peg.2675 or 521000.6.peg.581 | -
(R,R)-tartrate carboxy-lyase (D-glycerate-forming) | H+ + L-tartrate ⇌ CO2 + D-glycerate | cytoplasm | 4.1.1.73 | (521000.6.peg.4274 and 521000.6.peg.4275) or (521000.6.peg.4274 and 521000.6.peg.4275) | -
tartronate semialdehyde reductase, NADP | 2-Hydroxy-3-oxopropanoate + H+ + NADPH ⇌ D-glycerate + NADP+ | cytoplasm | 1.1.1.60 | 521000.6.peg.2675 or 521000.6.peg.581 | -
Glyoxylate Oxidase | glyoxylate + H2O + NAD+ → 2 H+ + NADH + oxalate(2-) | cytoplasm | - | 521000.6.peg.1961 or 521000.6.peg.3389 | -
Glycolate dehydrogenase (NAD) | glyoxylate + H+ + NADH → glycolate + NAD+ | cytoplasm | 1.1.1.26 | 521000.6.peg.1963 or (521000.6.peg.1963 and 521000.6.peg.3889) | -
Glycolate Dehydrogenase (NADP) | glyoxylate + H+ + NADPH → glycolate + NADP+ | cytoplasm | 1.1.1.79 | 521000.6.peg.1963 or (521000.6.peg.1963 and 521000.6.peg.3889) | -
lacaldehyde reductase (S-propane-1,2-diol forming) | H+ + (S)-lactaldehyde + NADH ⇌ (S)-propane-1,2-diol + NAD+ | cytoplasm | 1.1.1.77 | 521000.6.peg.3792 | -
Phosphoglycolate Phosphatase | 2-phosphonatoglycolate(3-) + H2O → glycolate + phosphate | cytoplasm | 3.1.3.18 | 521000.6.peg.1473 | -
tartrate dehydrogenase | NAD+ + L-tartrate ⇌ H+ + NADH + Oxaloglycolate | cytoplasm | 1.1.1.93 | (521000.6.peg.4274 and 521000.6.peg.4275) or (521000.6.peg.4274 and 521000.6.peg.4275) | -
meso-Tartaric acid:NAD+ oxidoreductase | NAD+ + meso-Tartrate ⇌ H+ + NADH + Oxaloglycolate | cytoplasm | 1.1.1.93 | (521000.6.peg.4274 and 521000.6.peg.4275) or (521000.6.peg.4274 and 521000.6.peg.4275) | -